One subsystem of NT5048 (franciscozorrilla/melanie_screen_GEMs), a genome-scale metabolic model of an organism or community that the file does not name: 11 reactions and 14 genes.
The model file names no subsystems; reactions are grouped by the subsystem or pathway that their identifiers have in BiGG, VMH, KEGG or MetaCyc, so a group may be only a fragment of its pathway.

- ATP + (R)-Glycerate => D-Glycerate 2-phosphate + ADP + H+ in the cytosol. Glycerate kinase (EC 2.7.1.31), encoded by NZ_CP070062_1_2935.
- 3-Phospho-D-glycerate + NAD+ => 3-Phosphohydroxypyruvate + H+ + NADH in the cytosol. Phosphoglycerate dehydrogenase (EC 1.1.1.95), encoded by NZ_CP070062_1_1044 or NZ_CP070062_1_740.
- 3-Phosphohydroxypyruvate + L-Glutamate => 2-Oxoglutarate + O-Phospho-L-serine in the cytosol. Phosphoserine transaminase (EC 2.6.1.52), encoded by NZ_CP070062_1_741.
- H2O + O-Phospho-L-serine => Phosphate + L-Serine in the cytosol. Phosphoserine phosphatase (L-serine) (EC 3.1.3.3), encoded by NZ_CP070062_1_122 or NZ_CP070062_1_1613.
- L-Serine + 5,6,7,8-Tetrahydrofolate <=> Glycine + H2O + 5,10-Methylenetetrahydrofolate in the cytosol. Glycine hydroxymethyltransferase, reversible (EC 2.1.2.1), encoded by NZ_CP070062_1_2755.
- Acetyl-CoA + Glycine <=> L-2-Amino-3-oxobutanoate + CoA in the cytosol. Glycine C-acetyltransferase (EC 2.3.1.37), encoded by NZ_CP070062_1_2902.
- NADP+ + L-Serine <=> 2-Aminomalonate semialdehyde + H+ + NADPH in the cytosol. L-serine dehydrogenase (EC 1.1.1.276), encoded by NZ_CP070062_1_284.
- L-Serine => Ammonium + Pyruvate in the cytosol. L-serine deaminase (EC 4.3.1.19), encoded by NZ_CP070062_1_140 or (NZ_CP070062_1_1009 and NZ_CP070062_1_1010).
- H2O + O2 + Sarcosine => Formaldehyde + Glycine + Hydrogen peroxide in the cytosol. Sarcosine oxidase (EC 1.5.3.1), no gene assigned.
- D-Serine => Ammonium + Pyruvate in the cytosol. D-serine deaminase (EC 4.3.1.18), encoded by NZ_CP070062_1_1893.
- NAD+ + L-Threonine => L-2-Amino-3-oxobutanoate + H+ + NADH in the cytosol. L-threonine dehydrogenase (EC 1.1.1.103), encoded by NZ_CP070062_1_2901.

Subsystem: Glycine and Serine Metabolism